Cardiolipin Biosynthesis CL(18:2(9Z,12Z)/20:3(11Z,14Z,17Z)/20:3(11Z,14Z,17Z)/14:0) (PW249898)

Organism: Homo sapiens
Category: Metabolic

Reactions among these elements:
1. Dihydroxyacetone phosphate + NADH => Glycerol 3-phosphate + NAD; catalysed by Glycerol-3-phosphate dehydrogenase [NAD(+)], cytoplasmic (GPD1)
2. Linoleoyl-CoA + Glycerol 3-phosphate => Coenzyme A + LysoPA(18:2(9Z,12Z)/0:0); catalysed by Glycerol-3-phosphate acyltransferase (GPAM), glycerol-3-phosphate acyltransferase

Proteins:
Glycerol-3-phosphate dehydrogenase [NAD(+)], cytoplasmic (GPD1, P21695); 1-Acyl-sn-glycerol-3-phosphate acyltransferase epsilon (AGPAT5, Q9NUQ2); Phosphatidate cytidylyltransferase 2 (CDS2, O95674); CDP-diacylglycerol--glycerol-3-phosphate 3-phosphatidyltransferase, mitochondrial (PGS1, Q32NB8); Phosphatidylglycerophosphatase and protein-tyrosine phosphatase 1 (PTPMT1, Q8WUK0); Cardiolipin synthase (CRLS1, Q9UJA2); Glycerol-3-phosphate acyltransferase

Genes in the diagram:
GPAM

Metabolites:
Coenzyme A; Cytidine monophosphate; Cytidine triphosphate; Dihydroxyacetone phosphate; Eicosatrienoyl-CoA; Glycerol 3-phosphate; Hydrogen Ion; Linoleoyl-CoA; LysoPA(18:2(9Z,12Z)/0:0); NAD; NADH; PG(16:0/16:0); Phosphate; Pyrophosphate; Water

Description:
Cardiolipin (CL) is an important component of the inner mitochondrial membrane where it constitutes about 20% of the total lipid composition. It is essential for the optimal function of numerous enzymes that are involved in mitochondrial energy metabolism (Wikipedia). Cardiolipin biosynthesis occurs mainly in the mitochondria, but there also exists an alternative synthesis route for CDP-diacylglycerol that takes place in the endoplasmic reticulum. This second route may supplement this pathway. All membrane-localized enzymes are coloured dark green in the image. First, dihydroxyacetone phosphate (or glycerone phosphate) from glycolysis is used by the cytosolic enzyme glycerol-3-phosphate dehydrogenase [NAD(+)] to synthesize sn-glycerol 3-phosphate. Second, the mitochondrial outer membrane enzyme glycerol-3-phosphate acyltransferase esterifies an acyl-group to the sn-1 position of sn-glycerol 3-phosphate to form 1-acyl-sn-glycerol 3-phosphate (lysophosphatidic acid or LPA). Third, the enzyme 1-acyl-sn-glycerol-3-phosphate acyltransferase converts LPA into phosphatidic acid (PA or 1,2-diacyl-sn-glycerol 3-phosphate) by esterifying an acyl-group to the sn-2 position of the glycerol backbone. PA is then transferred to the inner mitochondrial membrane to continue cardiolipin synthesis. Fourth, magnesium-dependent phosphatidate cytidylyltransferase catalyzes the conversion of PA into CDP-diacylglycerol. Fifth, CDP-diacylglycerol--glycerol-3-phosphate 3-phosphatidyltransferase synthesizes phosphatidylglycerophosphate (PGP). Sixth, phosphatidylglycerophosphatase and protein-tyrosine phosphatase dephosphorylates PGP to form phosphatidylglycerol (PG). Last, cardiolipin synthase catalyzes the synthesis of cardiolipin by transferring a phosphatidyl group from a second CDP-diacylglycerol to PG. It requires a divalent metal cation cofactor.

References:
PMID 16678169, PMID 21173190, PMID 22409430, PMID 18238778, PMID 16460752